Ubiquinone and other terpenoid-quinone biosynthesis in an organism or community that the file does not name
Subsystem of 1496.3078.PATRIC.KEGGprot.bhi (csbl/cdifficile_diet_interactions), a genome-scale metabolic model of an organism or community that the file does not name. It holds 15 reactions and 28 genes.
The model file names no subsystems; reactions are grouped by the subsystem or pathway that their identifiers have in BiGG, VMH, KEGG or MetaCyc, so a group may be only a fragment of its pathway.
Identifiers like dly:Dehly_0113 are KEGG genes, often of other species, which seem to stand in for this genome's matching genes.

1. R08774 (rxn15783_c), EC 2.1.1.201
   2-Polyprenyl-6-methoxy-1,4-benzoquinone + S-Adenosyl-L-methionine <-> 2-Polyprenyl-3-methyl-6-methoxy-1,4-benzoquinone + S-Adenosyl-homocysteine + H+  (cytosol)
   Genes: dly:Dehly_0113 or abat:CFX1CAM_1193 or ppac:PAP_00210

2. S-Adenosyl-L-Methione:Demethylmenaquinone Methyltransferase (rxn06831_c), EC 2.1.1.163
   2dmmq7 + S-Adenosyl-L-methionine <-> S-Adenosyl-homocysteine + H+ + mql7  (cytosol)
   Genes: dly:Dehly_0113 or abat:CFX1CAM_1193 or ppac:PAP_00210

3. S-adenosyl-L-methione:demethylmenaquinol methyltransferase (rxn16584_c), EC 2.1.1.163
   Demethylmenaquinol + S-Adenosyl-L-methionine <-> S-Adenosyl-homocysteine + H+ + Menaquinol  (cytosol)
   Genes: dly:Dehly_0113 or abat:CFX1CAM_1193 or ppac:PAP_00210

4. R05614 (rxn32357_c), EC 2.1.1.64
   2-Octaprenyl-3-methyl-5-hydroxy-6-methoxy-1,4-benzoquinone + S-Adenosyl-L-methionine <-> Ubiquinone-8 + S-Adenosyl-homocysteine + 3 H+  (cytosol)
   Genes: abao:BEQ56_10890 or taci:TDSAC_1003 or cni:Calni_1176 or bhan:CGC63_11090 or dmz:X794_02625

5. S-Adenosyl-L-Methionine:3-(All-Trans-Octaprenyl)Benzene-1,2-Diol 2-O-Methyltransferase (rxn03395_c), EC 2.1.1.222
   2-Octaprenyl-6-hydroxyphenol + S-Adenosyl-L-methionine <-> 2-Octaprenyl-6-methoxyphenol + S-Adenosyl-homocysteine + H+  (cytosol)
   Genes: abao:BEQ56_10890 or taci:TDSAC_1003 or cni:Calni_1176 or bhan:CGC63_11090 or dmz:X794_02625

6. S-Adenosyl-L-Methionine:3-Polyprenylcatechol 1-O-Methyltransferase; (rxn33220_c), EC 2.1.1.-, 2.1.1.222
   3-Polyprenylcatechol + S-Adenosyl-L-methionine <-> 2-Polyprenyl-6-methoxyphenol + S-Adenosyl-homocysteine + H+  (cytosol)
   Genes: abao:BEQ56_10890 or taci:TDSAC_1003 or cni:Calni_1176 or bhan:CGC63_11090 or dmz:X794_02625

7. R08781 (rxn15785_c), EC 2.1.1.114, 2.1.1.64
   2-Polyprenyl-3-methyl-5-hydroxy-6-methoxy-1,4-benzoquinone + S-Adenosyl-L-methionine <-> S-Adenosyl-homocysteine + Q  (cytosol)
   Genes: abao:BEQ56_10890 or taci:TDSAC_1003 or cni:Calni_1176 or bhan:CGC63_11090 or dmz:X794_02625

8. Nadh:Menaquinone Oxidoreductase (rxn11156_c), EC 1.6.5.2
   mql7 + NADH + H+ <-> Menaquinol + NAD  (cytosol)
   Genes: dto:TOL2_C35980 or mhi:Mhar_2273 or bbp:BBPR_1114 or rpj:N234_36945 or cdc:CD196_1330 or cdf:CD630_08100 or dwd:DSCW_49790 or dat:HRM2_16600

9. rxn03397_c, EC 2.1.1.201
   2-Octaprenyl-6-methoxy-1,4-benzoquinone + S-Adenosyl-L-methionine -> 2-Octaprenyl-3-methyl-6-methoxy-1,4-benzoquinone + S-Adenosyl-homocysteine + H+  (cytosol)
   Genes: dly:Dehly_0113 or abat:CFX1CAM_1193 or ppac:PAP_00210

10. rxn04674 (rxn04674_c), EC 2.1.1.163
   Demethylphylloquinone + S-Adenosyl-L-methionine -> Vitamin K1 + S-Adenosyl-homocysteine + H+  (cytosol)
   Genes: dly:Dehly_0113 or abat:CFX1CAM_1193 or ppac:PAP_00210

11. RXN-2562 (rxn23800_c), EC 2.1.1.95
   delta-Tocopherol + S-Adenosyl-L-methionine -> beta-Tocopherol + S-Adenosyl-homocysteine + H+  (cytosol)
   Genes: syp:SYNPCC7002_A1791 or plp:Ple7327_2620

12. S-adenosyl-L-methionine:gamma-tocopherol 5-O-methyltransferase (rxn27334_c), EC 2.1.1.95
   gamma-Tocopherol + S-Adenosyl-L-methionine -> Vitamin E + S-Adenosyl-homocysteine + H+  (cytosol)
   Genes: syp:SYNPCC7002_A1791 or plp:Ple7327_2620

13. Tyrosine Transaminase (rxn37937_c), EC 2.6.1.1, 2.6.1.5, 2.6.1.57
   L-Tyrosine + 2-Oxoglutarate <-> L-Glutamate + p-hydroxyphenylpyruvate  (cytosol)
   Genes: cdf:CD630_01070 or cdf:CD630_23820 or cdf:CD630_13390 or cdf:CD630_22000 or tep:TepRe1_2041 or cdf:CD630_15490 or pdc:CDIF630_03092 or mdv:C5Q96_00430

14. 4-Hydroxyphenylpyruvate-Dioxygenase-Rxn.E (rxn37995_c), EC 1.13.11.27
   p-hydroxyphenylpyruvate + O2 -> Homogentisate + CO2  (cytosol)
   Genes: eta:ETA_15010

15. 4-hydroxy-3-polyprenylbenzoate carboxy-lyase (rxn33766_c), EC 4.1.1.-
   2-Polyprenylphenol + CO2 <-> 4-Hydroxy-3-polyprenylbenzoate + H+  (cytosol)
   Genes: din:Selin_2041

Genes: dto:TOL2_C35980, mhi:Mhar_2273, bbp:BBPR_1114, rpj:N234_36945, cdc:CD196_1330, cdf:CD630_08100, dwd:DSCW_49790, dat:HRM2_16600, dly:Dehly_0113, abat:CFX1CAM_1193, ppac:PAP_00210, syp:SYNPCC7002_A1791, plp:Ple7327_2620, abao:BEQ56_10890, taci:TDSAC_1003, cni:Calni_1176, bhan:CGC63_11090, dmz:X794_02625, eta:ETA_15010, cdf:CD630_01070, cdf:CD630_23820, cdf:CD630_13390, cdf:CD630_22000, tep:TepRe1_2041, cdf:CD630_15490, pdc:CDIF630_03092, mdv:C5Q96_00430, din:Selin_2041